SRR9205757.asm1 (Gibbons-Lab/2021_microbiome_course_data): Transport, ABC system
Organism: an organism or community that the file does not name
7 reactions and 6 genes.
The model file names no subsystems; reactions are grouped by the subsystem or pathway that their identifiers have in BiGG, VMH, KEGG or MetaCyc, so a group may be only a fragment of its pathway.

1. GABA transport via ABC system  periplasm (4ABUTabcpp)
   4-Aminobutanoate [periplasm] + ATP [cytosol] + H2O [cytosol] → 4-Aminobutanoate [cytosol] + ADP [cytosol] + H+ [cytosol] + Phosphate [cytosol]
   Genes: k141_287_11

2. L Alaninylglutamate  LalaLglu  transport via ABC system  periplasm (ALAGLUabcpp)
   L-alanine-L-glutamate [periplasm] + ATP [cytosol] + H2O [cytosol] → L-alanine-L-glutamate [cytosol] + ADP [cytosol] + H+ [cytosol] + Phosphate [cytosol]
   Genes: k141_350_22

3. Carnosine transport via ABC system  periplasm (CARNabcpp)
   ATP [cytosol] + L-Carnosine [periplasm] + H2O [cytosol] → ADP [cytosol] + L-Carnosine [cytosol] + H+ [cytosol] + Phosphate [cytosol]
   Genes: k141_350_22

4. Phenylacetaldehyde transport via ABC system  periplasm (PACALtabcpp)
   ATP [cytosol] + H2O [cytosol] + Phenylacetaldehyde [periplasm] → ADP [cytosol] + H+ [cytosol] + Phenylacetaldehyde [cytosol] + Phosphate [cytosol]
   Genes: k141_288_45

5. Phenyl ethylamine transport via ABC system  periplasm (PEAtabcpp)
   ATP [cytosol] + H2O [cytosol] + Phenethylamine [periplasm] → ADP [cytosol] + H+ [cytosol] + Phenethylamine [cytosol] + Phosphate [cytosol]
   Genes: k141_288_45

6. Siroheme transport via ABC system  periplasm to cytosol (SHEME2abcpp)
   ATP [cytosol] + H2O [cytosol] + Siroheme [periplasm] → ADP [cytosol] + H+ [cytosol] + Phosphate [cytosol] + Siroheme [cytosol]
   Genes: k141_266_311 and k141_344_319

7. Urea transport via ABC system (periplasm) (UREAabcpp)
   ATP [cytosol] + H2O [cytosol] + Urea [periplasm] → ADP [cytosol] + H+ [cytosol] + Phosphate [cytosol] + Urea [cytosol]
   Genes: k141_114_136

Genes: k141_287_11, k141_350_22, k141_288_45, k141_266_311, k141_344_319, k141_114_136